Path2Models BMID000000140870: Folate biosynthesis
Organism: Yersinia pestis (strain D106004)
27 reactions and 17 genes.
The model assigns no subsystems; reactions are grouped by the KEGG pathway of their KEGG reaction, so a group may be only a fragment of its pathway. Arrows are two-way because the pipeline did not curate directions.

1. dihydrofolate:NAD+ oxidoreductase (MNXR14999_i), EC 1.5.1.3
   H(+) + NADH(2-) + folate <-> dihydrofolate(2-) + NAD(+)  (intracellular)
   Genes: YPD4_0424
   KEGG R02235

2. 5,6,7,8-tetrahydrofolate:NAD+ oxidoreductase (MNXR14705_i), EC 1.5.1.3
   H(+) + NADH(2-) + dihydrofolate(2-) <-> (6S)-5,6,7,8-tetrahydrofolate + NAD(+)  (intracellular)
   Genes: YPD4_0424
   KEGG R00936

3. 5,6,7,8-tetrahydrofolate:NAD+ oxidoreductase (MNXR14706_i), EC 1.5.1.3
   2 H(+) + 2 NADH(2-) + folate <-> (6S)-5,6,7,8-tetrahydrofolate + 2 NAD(+)  (intracellular)
   Genes: YPD4_0424
   KEGG R00937

4. 5,6,7,8-tetrahydrofolate:NADP+ oxidoreductase (MNXR1561_i), EC 1.5.1.3
   H(+) + dihydrofolate(2-) + NADPH <-> NADP(+) + (6S)-5,6,7,8-tetrahydrofolate  (intracellular)
   Genes: YPD4_0424
   KEGG R00939

5. dihydrofolate:NADP+ oxidoreductase (MNXR2269_i), EC 1.5.1.3
   H(+) + NADPH + folate <-> dihydrofolate(2-) + NADP(+)  (intracellular)
   Genes: YPD4_0424
   KEGG R02236

6. 7,8-dihydropteroate:L-glutamate ligase (ADP-forming) (MNXR32670_i), EC 6.3.2.12, 6.3.2.17
   H(+) + dihydrofolate(2-) + ADP + phosphate <-> ATP + L-glutamate + 7,8-dihydropteroate  (intracellular)
   Genes: YPD4_2521
   KEGG R02237

7. 2-amino-4-hydroxy-6-hydroxymethyl-7,8-dihydropteridine-diphosphate:4-aminobenzoate 2-amino-4-hydroxydihydropteridine-6-methenyltransferase (MNXR55231_i), EC 2.5.1.15
   2-Amino-4-hydroxy-6-hydroxymethyl-7,8-dihydropteridine diphosphate + 4-aminobenzoate <-> diphosphate(3-) + 7,8-dihydropteroate  (intracellular)
   Genes: YPD4_3250
   KEGG R03067

8. 2-amino-4-hydroxy-6-hydroxymethyl-7,8-dihydropteridine:4-aminobenzoate 2-amino-4-hydroxydihydropteridine-6-methenyltransferase (MNXR1587_i), EC 2.5.1.15
   H2O + 7,8-dihydropteroate <-> 4-aminobenzoate + 2-amino-6-(hydroxymethyl)-7,8-dihydropteridin-4-ol  (intracellular)
   Genes: YPD4_3250
   KEGG R03066

9. ATP:2-amino-4-hydroxy-6-hydroxymethyl-7,8-dihydropteridine 6'-pyrophosphotransferase (MNXR55638_i), EC 2.7.6.3
   H(+) + 2-Amino-4-hydroxy-6-hydroxymethyl-7,8-dihydropteridine diphosphate + AMP <-> ATP + 2-amino-6-(hydroxymethyl)-7,8-dihydropteridin-4-ol  (intracellular)
   Genes: YPD4_2984
   KEGG R03503

10. 2-amino-4-hydroxy-6-(D-erythro-1,2,3-trihydroxypropyl)-7,8-dihydropteridine glycolaldehyde-lyase (MNXR1567_i), EC 4.1.2.25
   7,8-dihydroneopterin <-> glycolaldehyde + 2-amino-6-(hydroxymethyl)-7,8-dihydropteridin-4-ol  (intracellular)
   Genes: YPD4_0560
   KEGG R03504

11. 4-amino-4-deoxychorismate pyruvate-lyase (MNXR467_i), EC 4.1.3.38
   H(+) + pyruvate + 4-aminobenzoate <-> 4-amino-4-deoxychorismate(1-)  (intracellular)
   Genes: YPD4_2127
   KEGG R05553

12. chorismate:L-glutamine aminotransferase (MNXR30623_i), EC 2.6.1.85
   chorismate(2-) + L-glutamine zwitterion <-> 4-amino-4-deoxychorismate(1-) + L-glutamate  (intracellular)
   Genes: YPD4_0150 or YPD4_1571
   KEGG R01716

13. Tetrahydrofolyl-[Glu](n):L-glutamate gamma-ligase (ADP-forming) (MNXR36005_i), EC 6.3.2.17
   Tetrahydrofolyl-[Glu](n) + ATP + L-glutamate <-> Tetrahydrofolyl-[Glu](n) + ADP + phosphate  (intracellular)
   Genes: YPD4_2521
   KEGG R04241

14. Tetrahydrofolate:L-glutamate gamma-ligase (ADP-forming) (MNXR55940_i), EC 6.3.2.17
   ATP + (6S)-5,6,7,8-tetrahydrofolate + L-glutamate <-> a tetrahydrofolate-glutamate + ADP + phosphate  (intracellular)
   Genes: YPD4_2521
   KEGG R00942

15. GTP 8,9-lyase (cyclic pyranopterin monophosphate-forming) (MNXR61132_i), EC 4.1.99.18
   H2O + GTP <-> diphosphate(3-) + cyclic pyranopterin monophosphate hydrate  (intracellular)
   Genes: YPD4_1009 or YPD4_1010
   KEGG R09394

16. R09395 (MNXR61133_i)
   cyclic pyranopterin monophosphate hydrate + 2 a sulfur acceptor <-> Molybdopterin  (intracellular)
   Genes: YPD4_1011
   KEGG R09395

17. 5,6,7,8-tetrahydrofolate:NADP+ oxidoreductase (MNXR14707_i), EC 1.5.1.3
   2 H(+) + 2 NADPH + folate <-> 2 NADP(+) + (6S)-5,6,7,8-tetrahydrofolate  (intracellular)
   Genes: YPD4_0424
   KEGG R00940

18. 7-aminomethyl-7-carbaguanine:NADP+ oxidoreductase (MNXR8748_i), EC 1.7.1.13
   3 H(+) + 7-cyano-7-deazaguanine + 2 NADPH <-> 7-ammoniomethyl-7-deazaguanine + 2 NADP(+)  (intracellular)
   Genes: YPD4_0899
   KEGG R07605

19. GTP 8,9-hydrolase (MNXR59148_i), EC 3.5.4.16
   H(+) + H2O + GTP <-> Formamidopyrimidine nucleoside triphosphate  (intracellular)
   Genes: YPD4_1338
   KEGG R00428

20. formamidopyrimidine nucleoside triphosphate amidohydrolase (MNXR59764_i), EC 3.5.4.16
   H2O + Formamidopyrimidine nucleoside triphosphate <-> 2 H(+) + formate + triaminopyrimidine triphosphate  (intracellular)
   Genes: YPD4_1338
   KEGG R05046

21. 2,5-Diaminopyrimidine nucleoside triphosphate mutase (MNXR59765_i), EC 3.5.4.16
   H(+) + triaminopyrimidine triphosphate <-> 2,5-Diamino-6-(5'-triphosphoryl-3',4'-trihydroxy-2'-oxopentyl)- amino-4-oxopyrimidine  (intracellular)
   Genes: YPD4_1338
   KEGG R05048

22. 2-Amino-4-hydroxy-6-(erythro-1,2,3-trihydroxypropyl) dihydropteridine triphosphate hydrolase (MNXR59688_i), EC 3.5.4.16
   H(+) + H2O + 7,8-dihydroneopterin 3'-triphosphate(4-) <-> 2,5-Diamino-6-(5'-triphosphoryl-3',4'-trihydroxy-2'-oxopentyl)- amino-4-oxopyrimidine  (intracellular)
   Genes: YPD4_1338
   KEGG R04639

23. 7-carboxy-7-carbaguanine:ammonia ligase (ADP-forming) (MNXR19155_i), EC 6.3.4.20
   H(+) + H2O + 7-cyano-7-deazaguanine + ADP + phosphate <-> NH4(+) + ATP + 7-carboxy-7-deazaguanine  (intracellular)
   Genes: YPD4_2761
   KEGG R09978

24. 6-carboxy-5,6,7,8-tetrahydropterin ammonia-lyase (MNXR61298_i), EC 4.3.99.3
   H(+) + 6-carboxy-5,6,7,8-tetrahydropterin <-> NH4(+) + 7-carboxy-7-deazaguanine  (intracellular)
   Genes: YPD4_2958
   KEGG R10002

25. 2-Amino-4-hydroxy-6-(erythro-1,2,3-trihydroxypropyl) dihydropteridine triphosphate phosphohydrolase (alkaline optimum) (MNXR603_i), EC 3.1.3.1
   3 H2O + 7,8-dihydroneopterin 3'-triphosphate(4-) <-> 2 H(+) + 3 phosphate + 7,8-dihydroneopterin  (intracellular)
   Genes: YPD4_2012
   KEGG R04620

26. 2-amino-4-hydroxy-6-(erythro-1,2,3-trihydroxypropyl) dihydropteridine triphosphate lyase (MNXR4511_i), EC 4.2.3.12
   H(+) + triphosphate(4-) + 6-pyruvoyl-5,6,7,8-tetrahydropterin <-> H(+) + 7,8-dihydroneopterin 3'-triphosphate(4-)  (intracellular)
   Genes: YPD4_2957
   KEGG R04286

27. 7,8-dihydroneopterin 3'-triphosphate acetaldehyde-lyase (6-carboxy-5,6,7,8-tetrahydropterin and triphosphate-forming) (MNXR19140_i), EC 4.1.2.50
   H(+) + H2O + 7,8-dihydroneopterin 3'-triphosphate(4-) <-> 2 H(+) + 6-carboxy-5,6,7,8-tetrahydropterin + triphosphate(4-) + acetaldehyde  (intracellular)
   Genes: YPD4_2957
   KEGG R09959

Genes: YPD4_0424, YPD4_0150, YPD4_1571, YPD4_2127, YPD4_2521, YPD4_3250, YPD4_2984, YPD4_0560, YPD4_1338, YPD4_2012, YPD4_2957, YPD4_1009, YPD4_1010, YPD4_1011, YPD4_2958, YPD4_2761, YPD4_0899